# Cardiolipin Biosynthesis CL(10:0/16:1(9Z)/16:1(11Z)/18:0) (PW005471)

Organism: Saccharomyces cerevisiae S288C
Source: YMDB

## Proteins
Probable 1-acyl-sn-glycerol-3-phosphate acyltransferase (SLC1, YDL052C, P33333); Glycerol-3-phosphate O-acyltransferase 1 (GPT1, YBL011W, P32784); Glycerol-3-phosphate O-acyltransferase 2 (GPT2, YKR067W, P36148); Lysophospholipid acyltransferase (ALE1, YOR175C, Q08548); CDP-diacylglycerol--glycerol-3-phosphate 3-phosphatidyltransferase (PGS1, YCL004W, P25578); Phosphatidate cytidylyltransferase (CDS1, YBR029C, P38221); Cardiolipin synthase (CRD1, YDL142C, Q07560); Lipase 5 (TGL5, YOR081C, Q12043); Lipase 4 (TGL4, YKR089C, P36165); Phosphatidylglycerophosphatase GEP4, mitochondrial (GEP4, YHR100C, P38812); Taz1p (N1NWI7); Cld1p (N1P9W4); Mitochondrial distribution and morphology protein 35 (MDM35, YKL053C-A, O60200); Mitochondrial distribution and morphology protein 10 (MDM10, YAL010C, P18409); Maintenance of mitochondrial morphology protein 1 (MMM1, YLL006W, P41800); Mitochondrial distribution and morphology protein 34 (MDM34, YGL219C, P53083); Phosphatidate cytidylyltransferase, mitochondrial (TAM41, YGR046W, P53230); Protein UPS1, mitochondrial (UPS1, YLR193C, Q05776); Lysophosphatidic acid:oleoyl-CoA acyltransferase 1 (LOA1, YPR139C, Q06508); Mitochondrial distribution and morphology protein 12 (MDM12, YOL009C, Q92328)

## Metabolites
Coenzyme A; Glycerol 3-phosphate; Pyrophosphate; LPA(16:0/0:0); Cytidine triphosphate; Palmityl-CoA; Dihydroxyacetone phosphate; Cytidine monophosphate; NADPH; NADP; hexadec-2-enoyl-CoA; palmitoyl-CoA; hydron; water; phosphate; PA(16:0/16:1(9Z)); CL(10:0/16:1(9Z)/16:1(11Z)/18:0); 1-MLCL(0:0/16:0/16:0/16:0); 2-MLCL(16:0/16:0/16:0/0:0); CDP-DG(10:0/16:1(9Z)); CDP-DG(16:1(11Z)/18:0); PA(10:0/16:1(9Z)); PGP(16:0/16:0); PG(16:0/16:0); Glycerone phosphate

## Reactions of these enzymes among the pathway's metabolites
1. PA(10:0/16:1(9Z)) + Hydrogen Ion + Cytidine triphosphate => Pyrophosphate + CDP-DG(10:0/16:1(9Z)); enzyme: Phosphatidate cytidylyltransferase (CDS1), Phosphatidate cytidylyltransferase, mitochondrial (TAM41)
2. CDP-DG(10:0/16:1(9Z)) + Glycerol 3-phosphate => PGP(16:0/16:0) + Hydrogen Ion + Cytidine monophosphate; enzyme: CDP-diacylglycerol--glycerol-3-phosphate 3-phosphatidyltransferase (PGS1)
3. PGP(16:0/16:0) + water => phosphate + PG(16:0/16:0); enzyme: Phosphatidylglycerophosphatase GEP4, mitochondrial (GEP4)
4. PG(16:0/16:0) + CDP-DG(16:1(11Z)/18:0) => Cytidine monophosphate + Hydrogen Ion + CL(10:0/16:1(9Z)/16:1(11Z)/18:0); enzyme: Cardiolipin synthase (CRD1)
5. CL(10:0/16:1(9Z)/16:1(11Z)/18:0) => 1-MLCL(0:0/16:0/16:0/16:0); enzyme: Cld1p (N1P9W4)
6. 2-MLCL(16:0/16:0/16:0/0:0) => CL(10:0/16:1(9Z)/16:1(11Z)/18:0); enzyme: Taz1p (N1NWI7)